A KEGG organism pathway
Organism: Campylobacter jejuni subsp. jejuni YH001 (Prokaryotes > Bacteria > Campylobacterota > Campylobacter)
The steps and any description are KEGG's general ones. This genome's genes are matched to them by orthology.

[Reaction sequence 1 (genes listed for only part of it)]
1) D-Glyceraldehyde 3-phosphate + Pyruvate <=> 1-Deoxy-D-xylulose 5-phosphate. Pyruvate + D-Glyceraldehyde 3-phosphate <=> 1-Deoxy-D-xylulose 5-phosphate + CO2 (R05636, EC 2.2.1.7). Catalysed by 1-deoxy-D-xylulose-5-phosphate synthase: dxs (QZ67_00321).
2) 1-Deoxy-D-xylulose 5-phosphate => 2-C-Methyl-D-erythritol 4-phosphate. 2-C-Methyl-D-erythritol 4-phosphate + NADP+ <=> 1-Deoxy-D-xylulose 5-phosphate + NADPH + H+ (R05688, EC 1.1.1.267). Catalysed by 1-deoxy-D-xylulose-5-phosphate reductoisomerase: dxr (QZ67_01482).
3) 2-C-Methyl-D-erythritol 4-phosphate => 4-(Cytidine 5'-diphospho)-2-C-methyl-D-erythritol. 2-C-Methyl-D-erythritol 4-phosphate + CTP <=> 4-(Cytidine 5'-diphospho)-2-C-methyl-D-erythritol + Diphosphate (R05633, EC 2.7.7.60). Catalysed by 2-C-methyl-D-erythritol 4-phosphate cytidylyltransferase / 2-C-methyl-D-erythritol 2,4-cyclodiphosphate synthase: ispDF (QZ67_01732).
4) 4-(Cytidine 5'-diphospho)-2-C-methyl-D-erythritol => 2-Phospho-4-(cytidine 5'-diphospho)-2-C-methyl-D-erythritol. 4-(Cytidine 5'-diphospho)-2-C-methyl-D-erythritol + ATP <=> 2-Phospho-4-(cytidine 5'-diphospho)-2-C-methyl-D-erythritol + ADP (R05634, EC 2.7.1.148). Catalysed by 4-diphosphocytidyl-2-C-methyl-D-erythritol kinase: ispE (QZ67_01179).
5) 2-Phospho-4-(cytidine 5'-diphospho)-2-C-methyl-D-erythritol => 2-C-Methyl-D-erythritol 2,4-cyclodiphosphate. 2-Phospho-4-(cytidine 5'-diphospho)-2-C-methyl-D-erythritol <=> 2-C-Methyl-D-erythritol 2,4-cyclodiphosphate + CMP (R05637, EC 4.6.1.12). Catalysed by 2-C-methyl-D-erythritol 4-phosphate cytidylyltransferase / 2-C-methyl-D-erythritol 2,4-cyclodiphosphate synthase: ispDF.
6) 2-C-Methyl-D-erythritol 2,4-cyclodiphosphate => 1-Hydroxy-2-methyl-2-butenyl 4-diphosphate. 2-C-Methyl-D-erythritol 2,4-cyclodiphosphate + 2 Reduced ferredoxin <=> 1-Hydroxy-2-methyl-2-butenyl 4-diphosphate + H2O + 2 Oxidized ferredoxin (R08689, EC 1.17.7.1). Catalysed by (E)-4-hydroxy-3-methylbut-2-enyl-diphosphate synthase: ispG (QZ67_00699). Alternatively: 1-Hydroxy-2-methyl-2-butenyl 4-diphosphate + H2O + Oxidized flavodoxin <=> 2-C-Methyl-D-erythritol 2,4-cyclodiphosphate + Reduced flavodoxin (R10859, EC 1.17.7.3). Catalysed by (E)-4-hydroxy-3-methylbut-2-enyl-diphosphate synthase: ispG.
7) 1-Hydroxy-2-methyl-2-butenyl 4-diphosphate => Isopentenyl diphosphate. 1-Hydroxy-2-methyl-2-butenyl 4-diphosphate + 2 Reduced ferredoxin + 2 H+ <=> Isopentenyl diphosphate + 2 Oxidized ferredoxin + H2O (R05884, EC 1.17.7.4). Catalysed by 4-hydroxy-3-methylbut-2-en-1-yl diphosphate reductase: ispH (QZ67_00959).
8) Isopentenyl diphosphate <=> Dimethylallyl diphosphate. Reaction R01123. No gene is listed for this step.

[Reaction sequence 2]
1) Dimethylallyl diphosphate + Isopentenyl diphosphate => Geranyl diphosphate. Dimethylallyl diphosphate + Isopentenyl diphosphate <=> Diphosphate + Geranyl diphosphate (R01658, EC 2.5.1.1). Catalysed by geranylgeranyl diphosphate synthase, type II: ispA (QZ67_01773).
2) Geranyl diphosphate + Isopentenyl diphosphate => trans,trans-Farnesyl diphosphate. Geranyl diphosphate + Isopentenyl diphosphate <=> Diphosphate + trans,trans-Farnesyl diphosphate (R02003, EC 2.5.1.10). Catalysed by geranylgeranyl diphosphate synthase, type II: ispA.
3) trans,trans-Farnesyl diphosphate + Isopentenyl diphosphate => Geranylgeranyl diphosphate. trans,trans-Farnesyl diphosphate + Isopentenyl diphosphate <=> Diphosphate + Geranylgeranyl diphosphate (R02061, EC 2.5.1.29). Catalysed by geranylgeranyl diphosphate synthase, type II: ispA.

[Further reactions]
- trans-Anhydromevalonate 5-phosphate => Isopentenyl phosphate. trans-Anhydromevalonate 5-phosphate <=> Isopentenyl phosphate + CO2 (R12895, EC 4.1.1.126). Catalysed by flavin prenyltransferase: QZ67_00834.
- 1-Hydroxy-2-methyl-2-butenyl 4-diphosphate => Dimethylallyl diphosphate. Dimethylallyl diphosphate + 2 Oxidized ferredoxin + H2O <=> 1-Hydroxy-2-methyl-2-butenyl 4-diphosphate + 2 Reduced ferredoxin + 2 H+ (R08210, EC 1.17.7.4). Catalysed by 4-hydroxy-3-methylbut-2-en-1-yl diphosphate reductase: ispH.
- trans,trans-Farnesyl diphosphate => di-trans,poly-cis-Undecaprenyl diphosphate. trans,trans-Farnesyl diphosphate + 8 Isopentenyl diphosphate <=> di-trans,poly-cis-Undecaprenyl diphosphate + 8 Diphosphate (R06447, EC 2.5.1.31). Catalysed by undecaprenyl diphosphate synthase: uppS (QZ67_00890).
- trans,trans-Farnesyl diphosphate => all-trans-Octaprenyl diphosphate. trans,trans-Farnesyl diphosphate + 5 Isopentenyl diphosphate <=> all-trans-Octaprenyl diphosphate + 5 Diphosphate (R09248, EC 2.5.1.90). Catalysed by octaprenyl-diphosphate synthase: QZ67_00551.

The pathway described above: Terpenoid backbone biosynthesis - Campylobacter jejuni subsp. jejuni YH001
KEGG pathway cjy00900
Class: Metabolism > Metabolism of terpenoids and polyketides
